EMBL GEMs Ramlibacter tataouinensis TTB310: genome-scale metabolic model of Ramlibacter tataouinensis TTB310
Built automatically with CarveMe from the RefSeq genome (Machado et al. 2018, PMID 30192979).

The model has 1761 reactions, 1267 metabolites and 869 genes. Metabolites by compartment: cytosol 902, periplasm 220, extracellular space 145.
The model file names no subsystems; reactions are grouped by the subsystem or pathway that their identifiers have in BiGG, VMH, KEGG or MetaCyc, so a group may be only a fragment of its pathway.

Subsystems (reactions, genes):
- Glycerophospholipid metabolism: 196, 24
- Exchange and demand reactions: 148, 0
- Transport, Inner Membrane: 143, 78
- Cofactor and Prosthetic Group Biosynthesis: 132, 112
- Cell Envelope Biosynthesis: 124, 45
- Alternate Carbon Metabolism: 96, 91
- Nucleotide Salvage Pathway: 79, 53
- Transport, Outer Membrane Porin: 64, 4
- Membrane Lipid Metabolism: 60, 38
- Transport: 52, 44
- Inorganic Ion Transport and Metabolism: 36, 31
- Lipopolysaccharide Biosynthesis / Recycling: 35, 23
- Murein Recycling: 30, 22
- Arginine and proline metabolism: 29, 25
- Purine and Pyrimidine Biosynthesis: 25, 26
- PHAs Metabolism: 24, 3
- Oxidative Phosphorylation: 23, 36
- Transport, Outer Membrane: 20, 7
- Tyrosine, Tryptophan, and Phenylalanine Metabolism: 20, 26
- Transport, extracellular: 19, 10
- Valine, leucine, and isoleucine metabolism: 18, 25
- Glycolysis / Gluconeogenesis: 18, 23
- Methionine Metabolism: 16, 14
- Reactions with no subsystem: 14, 13
- Cysteine Metabolism: 13, 16
- Threonine and Lysine Metabolism: 13, 18
- Folate Metabolism: 13, 15
- Citric Acid Cycle: 12, 21
- Alanine and Aspartate Metabolism: 12, 15
- Murein Biosynthesis: 12, 9
- Lysine metabolism: 11, 4
- Carbohydrates and related molecules: 11, 7
- Histidine metabolism: 11, 13
- Pentose phosphate pathway: 11, 11
- Glycine and Serine Metabolism: 9, 15
- Pyruvate metabolism: 7, 7
- Nitrogen metabolism: 7, 5
- Valine, leucine and isoleucine degradation: 7, 9
- Anaplerotic Reactions: 7, 8
- 4 hydroxyphenylacetate catabolism: 6, 8
- Tyrosine metabolism: 6, 5
- Lipids: 6, 4
- Vitamins and Cofactor Biosynthesis: 6, 4
- Amino acids and related molecules: 6, 2
- Central Metabolism: 6, 8
- Glutamate metabolism: 6, 8
- Fatty acid activation: 5, 4
- Putative Transporters: 5, 2
- Aromatic Compounds Degradation, B Ketoadipate pathway: 4, 4
- Butanoate metabolism: 4, 3
- Aromatic Compound degradation: 4, 4
- Methylglyoxal Metabolism: 4, 4
- NAD Metabolism: 4, 4
- Glycolysis: 3, 4
- Aromatic Acid Breakdown: 3, 3
- Fatty Acid Degradation: 3, 5
- Nucleotides and nucleic acids: 3, 1
- Membrane bioenergetics: 3, 1
- Folate biosynthesis: 3, 1
- Polyprenyl Metabolism: 3, 2
- Fructose and mannose metabolism: 3, 3
- Galactose metabolism: 3, 1
- Glycine, serine, alanine, and threonine metabolism: 3, 3
- Propanoate metabolism: 2, 2
- Purine synthesis: 2, 1
- TCA cycle: 2, 2
- Glycerolipid metabolism: 2, 2
- Redox Metabolism: 2, 3
- Glycine, serine and threonine metabolism: 2, 2
- Starch and sucrose metabolism: 2, 1
- Other Amino Acid Metabolism: 2, 3
- Nucleotides: 2, 1
- Secondary transporters: 2, 0
- Purine metabolism: 2, 0
- Riboflavin metabolism: 2, 3
- Fatty Acid Metabolism: 2, 0
- Phosphate and sulfur: 2, 0
- Photosynthesis: 2, 1
- Glucan Metabolism: 2, 1
- Glyoxylate and dicarboxylate metabolism: 2, 5
- Glyoxylate Metabolism: 2, 3
- Glutathione metabolism: 2, 3
- Biomass and maintenance functions: 2, 3
- Gluconeogenesis: 2, 2
- Pentose and glucuronate interconversions: 2, 1
- Benzoate degradation: 1, 2
- Carbohydrate Metabolism: 1, 0
- Thiamine metabolism: 1, 0
- Coenzymes and prosthetic groups: 1, 0
- Purine metabolism (De novo): 1, 2
- IMP Biosynthesis: 1, 2
- Stickland Reaction: 1, 1
- Sulfur metabolism: 1, 1
- Cellulose Metabolism: 1, 0
- Pyrimidine metabolism: 1, 1
- Methane metabolism: 1, 2
- Wood Ljungadhl Pathway: 1, 1
- Membrane Metabolism: 1, 0
- Calvin cycle/Pentose phosphate pathway: 1, 1
- Terpenoid backbone biosynthesis: 1, 2
- Citrate cycle (TCA cycle): 1, 1
- Channel-type facilitator: 1, 2
- Laminarine Metabolism: 1, 1
- Nucleotide Metabolism: 1, 1
- Inositol phosphate metabolism: 1, 2
- 1 2 Propanediol Catabolism: 1, 1
- Inositol Metabolism: 1, 1
- Energy Metabolism: 1, 2
- Other: 1, 0
- Amino Acid Metabolism: 1, 2
- Respiration: 1, 1
- Vitamin B6 metabolism: 1, 2
- Pyridoxine Metabolism: 1, 1
- PEP-dependent transporter: 1, 0
- Alanine, aspartate and glutamate metabolism: 1, 2
- Oxidoreduction of electron transfer metabolites: 1, 1
- SUCC transport: 1, 1
- Lipopolysaccharide biosynthesis: 1, 1
- Cofactor and Prosthetic Group Metabolism: 1, 5
- ATP-driven transport: 1, 5
- Tryptophan metabolism: 1, 4
- UREA CYCLE: 1, 7
- Transport, ABC system: 1, 5

Biomass reaction Biomass reaction: 0.000215957 10-Formyltetrahydrofolate + 0.497466 L-Alanine + 0.000215957 S-Adenosyl-L-methionine + 0.286451 L-Arginine + 0.233442 L-Asparagine + 0.233442 L-Aspartate + 52.4155 ATP + 0.00504062 Calcium + 0.00504062 Chloride + 0.000557809 Coenzyme A + 9.68419e-05 Co2+ + 0.129292 CTP + 0.000686609 Cu2+ + 0.0886878 L-Cysteine + 0.0253397 DATP + 0.0261638 DCTP + 0.0261638 DGTP + 0.0253397 DTTP + 0.000215957 Flavin adenine dinucleotide oxidized + 0.00650293 Fe2+ + 0.00756142 Fe3+ + 0.254849 L-Glutamine + 0.254849 L-Glutamate + 0.59329 Glycine + 0.208303 GTP + 47.0666 H2O + 0.0917461 L-Histidine + 0.281354 L-Isoleucine + 0.189029 Potassium + 0.436303 L-Leucine + 0.332324 L-Lysine + 0.148832 L-Methionine + 0.00840103 Magnesium + 0.000215957 5,10-Methylenetetrahydrofolate + 0.000669178 Mn2+ + 9.68419e-05 Menaquinol 8 + 0.00177318 Nicotinamide adenine dinucleotide + 0.000432883 Nicotinamide adenine dinucleotide phosphate + 0.179414 L-Phenylalanine + 0.214074 L-Proline + 0.000215957 Pyridoxal 5'-phosphate + 0.000215957 Riboflavin + 0.208977 L-Serine + 0.004201 Sulfate + 0.000215957 5,6,7,8-Tetrahydrofolate + 0.000215957 Thiamine diphosphate + 0.245675 L-Threonine + 0.0550478 L-Tryptophan + 0.133541 L-Tyrosine + 0.0968419 Undecaprenyl-diphospho-N-acetylmuramoyl-(N-acetylglucosamine)-L-ala-D-glu-meso-2,6-diaminopimeloyl-D-ala-D-ala + 0.139553 UTP + 0.409798 L-Valine + 0.000330231 Zinc => 52.2462 ADP + 52.2462 H+ + 52.242 Phosphate + 0.749462 Diphosphate